One subsystem of Lactobacillus plantarum strain FlyG11.1.2 (Tjmoutinho/Lactobacillus), a genome-scale metabolic model of Lactiplantibacillus plantarum: 8 reactions and 7 genes.
The model file names no subsystems; reactions are grouped by the subsystem or pathway that their identifiers have in BiGG, VMH, KEGG or MetaCyc, so a group may be only a fragment of its pathway.

1. ATP:thiamine diphosphotransferase, EC 2.7.6.2
   ATP + Thiamin <-> AMP + TPP + H+  (cytosol)
   Genes: 1590_._614_._peg_._296

2. ATP:thiamin-phosphate phosphotransferase, EC 2.7.4.16
   ATP + H+ + Thiamine phosphate <-> ADP + TPP  (cytosol)
   Genes: 1590_._614_._peg_._190

3. Thiamin hydrolase, EC 3.5.99.2
   H2O + Thiamin -> H+ + Toxopyrimidine + 4-Methyl-5--2-hydroxyethyl-thiazole  (cytosol)
   Genes: 1590_._614_._peg_._1535

4. ATP:4-amino-5-hydroxymethyl-2-methylpyrimidine 5-phosphotransferase, EC 2.7.1.49
   ATP + Toxopyrimidine <-> ADP + H+ + 4-Amino-5-phosphomethyl-2-methylpyrimidine  (cytosol)
   Genes: 1590_._614_._peg_._1642

5. ATP:4-amino-2-methyl-5-phosphomethylpyrimidine phosphotransferase, EC 2.7.4.7
   ATP + H+ + 4-Amino-5-phosphomethyl-2-methylpyrimidine <-> ADP + 4-Amino-2-methyl-5-diphosphomethylpyrimidine  (cytosol)
   Genes: 1590_._614_._peg_._1642

6. 2-methyl-4-amino-5-hydroxymethylpyrimidine-diphosphate:4-methyl-5-(2-phosphoethyl)-thiazole 2-methyl-4-aminopyridine-5-methenyltransferase, EC 2.5.1.3
   4-Methyl-5--2-phosphoethyl-thiazole + 4-Amino-2-methyl-5-diphosphomethylpyrimidine <-> PPi + Thiamine phosphate  (cytosol)
   Genes: 1590_._614_._peg_._1641

7. ATP:4-methyl-5-(2-hydroxyethyl)-thiazole 2-phosphotransferase, EC 2.7.1.50
   ATP + 4-Methyl-5--2-hydroxyethyl-thiazole <-> ADP + H+ + 4-Methyl-5--2-phosphoethyl-thiazole  (cytosol)
   Genes: 1590_._614_._peg_._1643

8. 1-Deoxy-D-xylulose-5-phosphate pyruvate-lyase (carboxylating), EC 2.2.1.7
   Pyruvate + H+ + Glyceraldehyde3-phosphate -> CO2 + 1-deoxy-D-xylulose5-phosphate  (cytosol)
   Genes: 1590_._614_._peg_._2008

Genes: 1590_._614_._peg_._1641, 1590_._614_._peg_._1642, 1590_._614_._peg_._296, 1590_._614_._peg_._1535, 1590_._614_._peg_._2008, 1590_._614_._peg_._1643, 1590_._614_._peg_._190

Subsystem: Thiamine metabolism